One subsystem of EX_glc__D_e10.0-EX_glu__L_e8.33Context_Model (extrevaro/e-merlin), a genome-scale metabolic model of Escherichia coli str. K-12 substr. MG1655: 12 reactions and 21 genes.
The model file names no subsystems; reactions are grouped by the subsystem or pathway that their identifiers have in BiGG, VMH, KEGG or MetaCyc, so a group may be only a fragment of its pathway.

- Fumarate + Menaquinol 8 => Menaquinone 8 + Succinate in the cytosol. Fumarate reductase, encoded by frdD [b4151] and frdC [b4152] and frdB [b4153] and frdA [b4154].
- ATP C10H12N5O13P3 + Coenzyme A + Succinate <=> ADP C10H12N5O10P2 + Phosphate + Succinyl-CoA in the cytosol. Succinyl-CoA synthetase (ADP-forming) (EC 6.2.1.5), encoded by sucC [b0728] and sucD [b0729].
- 2-Demethylmenaquinol 8 + Fumarate => 2-Demethylmenaquinone 8 + Succinate in the cytosol. Fumarate reductase (EC 1.3.99.1), encoded by frdD [b4151] and frdC [b4152] and frdB [b4153] and frdA [b4154].
- Fumarate + H2O <=> L-Malate in the cytosol. Fumarase (EC 4.2.1.2), encoded by fumC [b1611] or fumA [b1612] or fumB [b4122].
- L-Malate + Nicotinamide adenine dinucleotide <=> H+ + Nicotinamide adenine dinucleotide - reduced + Oxaloacetate in the cytosol. Malate dehydrogenase (EC 1.1.1.299, 1.1.1.37), encoded by mdh [b3236].
- Acetyl-CoA + H2O + Oxaloacetate => Citrate + Coenzyme A + H+ in the cytosol. Citrate synthase (EC 2.3.3.1, 2.3.3.16, 2.3.3.3), encoded by gltA [b0720].
- Citrate <=> Cis-Aconitate + H2O in the cytosol. Aconitase (half-reaction A, Citrate hydro-lyase) (EC 4.2.1.3), encoded by acnB [b0118] or acnA [b1276].
- Cis-Aconitate + H2O <=> Isocitrate in the cytosol. Aconitase (half-reaction B, Isocitrate hydro-lyase) (EC 4.2.1.3), encoded by acnB [b0118] or acnA [b1276].
- Isocitrate + Nicotinamide adenine dinucleotide phosphate <=> 2-Oxoglutarate + CO2 + Nicotinamide adenine dinucleotide phosphate - reduced in the cytosol. Isocitrate dehydrogenase (NADP) (EC 1.1.1.42), encoded by icd [b1136].
- 2-Oxoglutarate + Coenzyme A + Nicotinamide adenine dinucleotide => CO2 + Nicotinamide adenine dinucleotide - reduced + Succinyl-CoA in the cytosol. 2-Oxogluterate dehydrogenase (EC 1.2.1.52, 1.2.4.2, 1.8.1.4), encoded by lpd [b0116] and sucA [b0726] and sucB [b0727].
- Citrate => Acetate + Oxaloacetate in the cytosol. Citrate lyase (EC 4.1.3.6), encoded by citX [b0614] and citF [b0615] and citE [b0616] and citD [b0617].
- L-Malate + O2 <=> Hydrogen peroxide + Oxaloacetate in the cytosol. Malate oxidase (EC 1.1.5.4), no gene assigned.

Subsystem: Citric Acid Cycle